A KEGG organism pathway
Organism: Klebsiella aerogenes KCTC 2190 (Prokaryotes > Bacteria > Enterobacteria > Klebsiella) (part 2 of 3)
Genes are placed on KEGG's reference pathway by orthology. The organism may not use every step.

Reaction sequence 15:
2) alpha-Isopropylmalate <=> (2R,3S)-3-Isopropylmalate. alpha-Isopropylmalate <=> 2-Isopropylmaleate + H2O (R03968, EC 4.2.1.33). Catalysed by 3-isopropylmalate/(R)-2-methylmalate dehydratase large subunit: EAE_11175; 3-isopropylmalate/(R)-2-methylmalate dehydratase small subunit: leuD (EAE_11170). Then: (2R,3S)-3-Isopropylmalate <=> 2-Isopropylmaleate + H2O (R04001, EC 4.2.1.33). Catalysed by 3-isopropylmalate/(R)-2-methylmalate dehydratase large subunit: EAE_11175; 3-isopropylmalate/(R)-2-methylmalate dehydratase small subunit: leuD.
3) (2R,3S)-3-Isopropylmalate => 4-Methyl-2-oxopentanoate. (2R,3S)-3-Isopropylmalate + NAD+ <=> (2S)-2-Isopropyl-3-oxosuccinate + NADH + H+ (R04426, EC 1.1.1.85). Catalysed by 3-isopropylmalate dehydrogenase: EAE_11180. Then: 4-Methyl-2-oxopentanoate + CO2 <=> (2S)-2-Isopropyl-3-oxosuccinate (R01652). Non-enzymatic.

Reaction sequence 16:
1) D-Glucose 1-phosphate <=> dTDP-glucose. dTTP + D-Glucose 1-phosphate <=> Diphosphate + dTDP-glucose (R02328, EC 2.7.7.24). Catalysed by glucose-1-phosphate thymidylyltransferase: EAE_23420, EAE_23455.
2) dTDP-glucose <=> dTDP-4-oxo-6-deoxy-D-glucose. dTDP-glucose <=> dTDP-4-oxo-6-deoxy-D-glucose + H2O (R06513, EC 4.2.1.46). Catalysed by dTDP-glucose 4,6-dehydratase: EAE_23425, EAE_23460.
3) dTDP-4-oxo-6-deoxy-D-glucose <=> dTDP-4-dehydro-beta-L-rhamnose (R06514, EC 5.1.3.13). Catalysed by dTDP-4-dehydrorhamnose 3,5-epimerase: EAE_23445.
4) dTDP-4-dehydro-beta-L-rhamnose <=> dTDP-L-rhamnose. dTDP-L-rhamnose + NADP+ <=> dTDP-4-dehydro-beta-L-rhamnose + NADPH + H+ (R02777, EC 1.1.1.133). Catalysed by dTDP-4-dehydrorhamnose reductase: EAE_23450.

Reaction sequence 17:
1) Chorismate <=> Prephenate (R01715, EC 5.4.99.5). Catalysed by chorismate mutase / prephenate dehydratase: pheA (EAE_01050); chorismate mutase / prephenate dehydrogenase: tyrA (EAE_01060).
2) Prephenate <=> Phenylpyruvate. Prephenate <=> Phenylpyruvate + H2O + CO2 (R01373, EC 4.2.1.51, 4.2.1.91). Catalysed by cyclohexadienyl dehydratase: EAE_01295; chorismate mutase / prephenate dehydratase: pheA.
3) Phenylpyruvate <=> L-Phenylalanine. L-Phenylalanine + 2-Oxoglutarate <=> Phenylpyruvate + L-Glutamate (R00694, EC 2.6.1.1, 2.6.1.57, 2.6.1.9). Catalysed by aspartate aminotransferase: EAE_15240; histidinol-phosphate aminotransferase: EAE_23380; aromatic-amino-acid transaminase: EAE_08480.

Reaction sequence 18:
1) L-Serine <=> O-Acetyl-L-serine. L-Serine + Acetyl-CoA <=> O-Acetyl-L-serine + CoA (R00586, EC 2.3.1.30). Catalysed by serine O-acetyltransferase: cysE (EAE_06245).
2) O-Acetyl-L-serine + Hydrogen sulfide <=> L-Cysteine. O-Acetyl-L-serine + Hydrogen sulfide <=> L-Cysteine + Acetate (R00897, EC 2.5.1.47). Catalysed by cysteine synthase: EAE_00360, EAE_12820.

Reaction sequence 19 (genes listed for only part of it):
1) Dimethylallyl diphosphate + Isopentenyl diphosphate <=> Geranyl diphosphate. Dimethylallyl diphosphate + Isopentenyl diphosphate <=> Diphosphate + Geranyl diphosphate (R01658, EC 2.5.1.1). Catalysed by farnesyl diphosphate synthase: EAE_12575.
2) Geranyl diphosphate + Isopentenyl diphosphate <=> trans,trans-Farnesyl diphosphate. Geranyl diphosphate + Isopentenyl diphosphate <=> Diphosphate + trans,trans-Farnesyl diphosphate (R02003, EC 2.5.1.10). Catalysed by farnesyl diphosphate synthase: EAE_12575.
3) trans,trans-Farnesyl diphosphate + Isopentenyl diphosphate <=> Geranylgeranyl diphosphate. Reaction R02061. No gene is listed for this step.

Reaction sequence 20 (genes listed for only part of it):
1) L-Aspartate <=> 4-Phospho-L-aspartate. Reaction R00480 (EAE_08340, thrA, metL), as in step 1 of reaction sequence 13.
2) 4-Phospho-L-aspartate <=> L-Aspartate 4-semialdehyde. Reaction R02291 (EAE_05400), as in step 2 of reaction sequence 13.
3) L-Aspartate 4-semialdehyde <=> (2S,4S)-4-Hydroxy-2,3,4,5-tetrahydrodipicolinate. L-Aspartate 4-semialdehyde + Pyruvate <=> (2S,4S)-4-Hydroxy-2,3,4,5-tetrahydrodipicolinate + H2O (R10147, EC 4.3.3.7). Catalysed by 4-hydroxy-tetrahydrodipicolinate synthase: EAE_00530, EAE_07455, EAE_18590, EAE_23010.
4) (2S,4S)-4-Hydroxy-2,3,4,5-tetrahydrodipicolinate <=> 2,3,4,5-Tetrahydrodipicolinate. 2,3,4,5-Tetrahydrodipicolinate + NAD+ + H2O <=> (2S,4S)-4-Hydroxy-2,3,4,5-tetrahydrodipicolinate + NADH + H+ (R04198, EC 1.17.1.8). Catalysed by 4-hydroxy-tetrahydrodipicolinate reductase: EAE_10970. Alternatively: 2,3,4,5-Tetrahydrodipicolinate + NADP+ + H2O <=> (2S,4S)-4-Hydroxy-2,3,4,5-tetrahydrodipicolinate + NADPH + H+ (R04199, EC 1.17.1.8). Catalysed by 4-hydroxy-tetrahydrodipicolinate reductase: EAE_10970.
5) 2,3,4,5-Tetrahydrodipicolinate <=> LL-2,6-Diaminoheptanedioate. Reaction R07613. No gene is listed for this step.
6) LL-2,6-Diaminoheptanedioate <=> meso-2,6-Diaminoheptanedioate (R02735, EC 5.1.1.7). Catalysed by diaminopimelate epimerase: dapF (EAE_07890).
7) meso-2,6-Diaminoheptanedioate <=> L-Lysine. meso-2,6-Diaminoheptanedioate <=> L-Lysine + CO2 (R00451, EC 4.1.1.20). Catalysed by diaminopimelate decarboxylase: EAE_02200.

Reaction sequence 21 (genes listed for only part of it):
1) Ammonia <=> L-Glutamine. ATP + L-Glutamate + Ammonia <=> ADP + Orthophosphate + L-Glutamine (R00253, EC 6.3.1.2). Catalysed by glutamine synthetase: glnA (EAE_07350).
2) L-Glutamine <=> Carbamoyl phosphate. 2 ATP + L-Glutamine + HCO3- + H2O <=> 2 ADP + Orthophosphate + L-Glutamate + Carbamoyl phosphate (R00575, EC 6.3.5.5). Catalysed by carbamoyl-phosphate synthase large subunit: carB (EAE_10985); carbamoyl-phosphate synthase small subunit: EAE_10980.
3) Carbamoyl phosphate <=> L-Citrulline. Carbamoyl phosphate + L-Ornithine <=> Orthophosphate + L-Citrulline (R01398, EC 2.1.3.3). Catalysed by ornithine carbamoyltransferase: EAE_09735.
4) L-Citrulline <=> N-(L-Arginino)succinate. ATP + L-Citrulline + L-Aspartate <=> AMP + Diphosphate + N-(L-Arginino)succinate (R01954, EC 6.3.4.5). Catalysed by argininosuccinate synthase: EAE_04290.
5) N-(L-Arginino)succinate <=> L-Arginine. N-(L-Arginino)succinate <=> Fumarate + L-Arginine (R01086, EC 4.3.2.1). Catalysed by argininosuccinate lyase: EAE_07655.
6) L-Arginine <=> CO2 + Ammonia. Reaction R13308. No gene is listed for this step.

Reaction sequence 22 (genes listed for only part of it):
1) D-Glucose 1-phosphate <=> ADP-glucose. ATP + D-Glucose 1-phosphate <=> Diphosphate + ADP-glucose (R00948, EC 2.7.7.27). Catalysed by glucose-1-phosphate adenylyltransferase: glgC (EAE_05385).
2) ADP-glucose <=> Amylose. ADP-glucose + Amylose <=> ADP + Amylose (R02421, EC 2.4.1.21). Catalysed by starch synthase: glgA (EAE_05380).
3) Amylose <=> Starch (R02110, EC 2.4.1.18). Catalysed by 1,4-alpha-glucan branching enzyme: EAE_05395.
4) Starch <=> Maltodextrin. Reaction R11261. No gene is listed for this step.
5) Maltodextrin <=> 1-alpha-D-[(1->4)-alpha-D-Glucosyl](n-1)-alpha-D-glucopyranoside. Reaction R01824. No gene is listed for this step.
6) 1-alpha-D-[(1->4)-alpha-D-Glucosyl](n-1)-alpha-D-glucopyranoside <=> alpha,alpha-Trehalose. Reaction R11256. No gene is listed for this step.

Further reactions:
* 3-Oxo-OPC8-CoA <=> OPC6-CoA. OPC6-CoA + Acetyl-CoA <=> CoA + 3-Oxo-OPC8-CoA (R07891, EC 2.3.1.16). Catalysed by acetyl-CoA acyltransferase: fadA (EAE_08045), fadI (EAE_24670).
* 3-Oxo-OPC6-CoA <=> OPC4-CoA. OPC4-CoA + Acetyl-CoA <=> CoA + 3-Oxo-OPC6-CoA (R07895, EC 2.3.1.16). Catalysed by acetyl-CoA acyltransferase: fadA, fadI.
* 3-Oxo-OPC4-CoA <=> (+)-7-Isojasmonic acid CoA. (+)-7-Isojasmonic acid CoA + Acetyl-CoA <=> CoA + 3-Oxo-OPC4-CoA (R07899, EC 2.3.1.16). Catalysed by acetyl-CoA acyltransferase: fadA, fadI.
* Acetyl-CoA <=> Acetoacetyl-CoA. 2 Acetyl-CoA <=> CoA + Acetoacetyl-CoA (R00238, EC 2.3.1.16, 2.3.1.9). Catalysed by acetyl-CoA C-acetyltransferase: EAE_02245, EAE_17525; acetyl-CoA acyltransferase: fadA, fadI.
* trans-Anhydromevalonate 5-phosphate <=> Isopentenyl phosphate. trans-Anhydromevalonate 5-phosphate <=> Isopentenyl phosphate + CO2 (R12895, EC 4.1.1.126). Catalysed by flavin prenyltransferase: EAE_01825, EAE_24555.
* 2-Phosphoglycolate <=> Glycolate. 2-Phosphoglycolate + H2O <=> Glycolate + Orthophosphate (R01334, EC 3.1.3.18). Catalysed by phosphoglycolate phosphatase: EAE_05140.
* Hydrogen peroxide <=> Oxygen. 2 Hydrogen peroxide <=> Oxygen + 2 H2O (R00009, EC 1.11.1.6). Catalysed by catalase: EAE_02545, katE (EAE_21525).
* Glyoxylate + L-Glutamate <=> 2-Oxoglutarate + Glycine. Glycine + 2-Oxoglutarate <=> Glyoxylate + L-Glutamate (R00372, EC 2.6.1.-). Catalysed by 2-aminoadipate transaminase: EAE_03445.
* Glycine <=> L-Serine. 5,10-Methylenetetrahydrofolate + Glycine + H2O <=> Tetrahydrofolate + L-Serine (R00945, EC 2.1.2.1). Catalysed by glycine hydroxymethyltransferase: glyA (EAE_00830).
* Hydroxypyruvate <=> D-Glycerate. D-Glycerate + NAD+ <=> Hydroxypyruvate + NADH + H+ (R01388, EC 1.1.1.81). Catalysed by glyoxylate/hydroxypyruvate/2-ketogluconate reductase: EAE_06060; glyoxylate/hydroxypyruvate reductase: ghrA (EAE_16195).
* Hydroxypyruvate <=> D-Glycerate. D-Glycerate + NADP+ <=> Hydroxypyruvate + NADPH + H+ (R01392, EC 1.1.1.79, 1.1.1.81). Catalysed by glyoxylate/hydroxypyruvate/2-ketogluconate reductase: EAE_06060; glyoxylate/hydroxypyruvate reductase: ghrA.
* Glycine <=> Ammonia. Glycine + Tetrahydrofolate + NAD+ <=> 5,10-Methylenetetrahydrofolate + Ammonia + CO2 + NADH + H+ (R01221, EC 1.4.1.27). Catalysed by glycine cleavage system P protein (glycine dehydrogenase): EAE_02885; dihydrolipoyl dehydrogenase: EAE_11390; glycine cleavage system T protein (aminomethyltransferase): gcvT (EAE_02895); glycine cleavage system H protein: EAE_02890.
* 3,4-Dihydroxy-L-phenylalanine <=> 4,5-seco-Dopa. 3,4-Dihydroxy-L-phenylalanine + Oxygen <=> 4,5-seco-Dopa (R08836, EC 1.13.11.-). Catalysed by 4,5-DOPA dioxygenase extradiol: EAE_03610.
* D-Fructose 6-phosphate <=> D-Mannose 6-phosphate. D-Mannose 6-phosphate <=> D-Fructose 6-phosphate (R00772, EC 5.3.1.8). Catalysed by mannose-6-phosphate isomerase: EAE_18040.
* L-Galactose <=> L-Galactono-1,4-lactone. L-Galactose + NAD+ <=> L-Galactono-1,4-lactone + NADH + H+ (R07675, EC 1.1.1.122). Catalysed by D-threo-aldose 1-dehydrogenase: EAE_12040.
* Anthraniloyl-CoA <=> 2-Methylquinolin-4-ol. Anthraniloyl-CoA + 2 Malonyl-CoA <=> 2-Methylquinolin-4-ol + 3 CO2 + 3 CoA (R12049, EC 2.3.1.-). Catalysed by acyl carrier protein: EAE_05595, EAE_05600, EAE_12635, EAE_16380.
* Indoleglycerol phosphate <=> Indole. Indoleglycerol phosphate <=> Indole + D-Glyceraldehyde 3-phosphate (R02340, EC 4.2.1.20). Catalysed by tryptophan synthase alpha chain: trpA; tryptophan synthase beta chain: EAE_21430.
* L-Methionine <=> S-Adenosyl-L-methionine. Orthophosphate + Diphosphate + S-Adenosyl-L-methionine <=> ATP + L-Methionine + H2O (R00177, EC 2.5.1.6). Catalysed by S-adenosylmethionine synthetase: EAE_03090.
* Prephenate <=> L-Arogenate. Oxaloacetate + L-Arogenate <=> L-Aspartate + Prephenate (R01731, EC 2.6.1.57). Catalysed by aromatic-amino-acid transaminase: EAE_08480.
* L-Arogenate <=> L-Phenylalanine. L-Arogenate <=> L-Phenylalanine + H2O + CO2 (R00691, EC 4.2.1.51, 4.2.1.91). Catalysed by cyclohexadienyl dehydratase: EAE_01295; chorismate mutase / prephenate dehydratase: pheA.
* 3-Dehydroshikimate <=> 3,4-Dihydroxybenzoate. 3-Dehydroshikimate <=> 3,4-Dihydroxybenzoate + H2O (R01627, EC 4.2.1.118). Catalysed by 3-dehydroshikimate dehydratase: EAE_17180.
* L-Lysine <=> Cadaverine. L-Lysine <=> Cadaverine + CO2 (R00462, EC 4.1.1.18). Catalysed by lysine decarboxylase: EAE_11730, EAE_13250.
* L-Glutamate + L-Cysteine => gamma-L-Glutamyl-L-cysteine. ATP + L-Glutamate + L-Cysteine <=> ADP + Orthophosphate + gamma-L-Glutamyl-L-cysteine (R00894, EC 6.3.2.2). Catalysed by glutamate---cysteine ligase: EAE_01480.
* trans,trans-Farnesyl diphosphate <=> di-trans,poly-cis-Undecaprenyl diphosphate. trans,trans-Farnesyl diphosphate + 8 Isopentenyl diphosphate <=> di-trans,poly-cis-Undecaprenyl diphosphate + 8 Diphosphate (R06447, EC 2.5.1.31). Catalysed by undecaprenyl diphosphate synthase: EAE_11665.
* trans,trans-Farnesyl diphosphate <=> all-trans-Octaprenyl diphosphate. trans,trans-Farnesyl diphosphate + 5 Isopentenyl diphosphate <=> all-trans-Octaprenyl diphosphate + 5 Diphosphate (R09248, EC 2.5.1.90). Catalysed by octaprenyl-diphosphate synthase: EAE_04370.
* Acyl-carrier protein + Malonyl-CoA <=> Malonyl-[acyl-carrier protein]. Malonyl-CoA + Acyl-carrier protein <=> CoA + Malonyl-[acyl-carrier protein] (R01626, EC 2.3.1.39). Catalysed by [acyl-carrier-protein] S-malonyltransferase: EAE_12685, EAE_16370.
* Acetyl-CoA <=> Malonyl-CoA. ATP + Acetyl-CoA + HCO3- <=> ADP + Orthophosphate + Malonyl-CoA (R00742, EC 6.4.1.2). Catalysed by acetyl-CoA carboxylase, biotin carboxylase subunit: EAE_04700; acetyl-CoA carboxylase carboxyl transferase subunit alpha: EAE_11720; acetyl-CoA carboxylase carboxyl transferase subunit beta: EAE_24580; acetyl-CoA carboxylase biotin carboxyl carrier protein: EAE_04695.
* Acetate <=> Acetyl-CoA. ATP + Acetate + CoA <=> AMP + Diphosphate + Acetyl-CoA (R00235, EC 6.2.1.1). Catalysed by acetyl-CoA synthetase: EAE_08630.
* Propanoyl-CoA + Acetyl-CoA <=> 2-Methylacetoacetyl-CoA. Propanoyl-CoA + Acetyl-CoA <=> CoA + 2-Methylacetoacetyl-CoA (R00927, EC 2.3.1.16). Catalysed by acetyl-CoA acyltransferase: fadA, fadI.
* cis-beta-D-Glucosyl-2-hydroxycinnamate <=> cis-2-Hydroxycinnamate. cis-beta-D-Glucosyl-2-hydroxycinnamate + H2O <=> cis-2-Hydroxycinnamate + D-Glucose (R04998, EC 3.2.1.21). Catalysed by beta-glucosidase: EAE_21380, EAE_23815.
* Acetaldehyde <=> Acetate. Acetaldehyde + NADP+ + H2O <=> Acetate + NADPH + H+ (R00711, EC 1.2.1.-). Catalysed by aldehyde dehydrogenase: EAE_01340.
* Malonyl-CoA <=> Dodecanoyl-[acyl-carrier protein]. Malonyl-CoA + Acetyl-CoA <=> Dodecanoyl-[acyl-carrier protein] (R11671). Catalysed by 3-oxoacyl-[acyl-carrier protein] reductase: EAE_02335, fabG (EAE_05655), EAE_12625, EAE_13695, fabG (EAE_16375), EAE_19740; enoyl-[acyl-carrier protein] reductase I: EAE_21270; [acyl-carrier-protein] S-malonyltransferase: EAE_12685, EAE_16370.
* L-Aspartate <=> Oxaloacetate. L-Aspartate + 2-Oxoglutarate <=> Oxaloacetate + L-Glutamate (R00355, EC 2.6.1.1). Catalysed by aspartate aminotransferase: EAE_15240.
* Oxaloacetate <=> Phosphoenolpyruvate. ATP + Oxaloacetate <=> ADP + Phosphoenolpyruvate + CO2 (R00341, EC 4.1.1.49). Catalysed by phosphoenolpyruvate carboxykinase (ATP): EAE_05235.
* Phosphoenolpyruvate + Glycerone <=> Pyruvate + Glycerone phosphate (R01012, EC 2.7.1.121). Catalysed by phosphoenolpyruvate---glycerone phosphotransferase subunit DhaK: EAE_03850.
* Pyruvate <=> Phosphoenolpyruvate. ATP + Pyruvate + H2O <=> AMP + Phosphoenolpyruvate + Orthophosphate (R00199, EC 2.7.9.2). Catalysed by pyruvate, water dikinase: EAE_17080.
* Pyruvate <=> Phosphoenolpyruvate. ATP + Pyruvate <=> ADP + Phosphoenolpyruvate (R00200, EC 2.7.1.40). Catalysed by pyruvate kinase: EAE_17165, EAE_22820.
* Pyruvate <=> Acetyl-CoA. Pyruvate + CoA + NAD+ <=> Acetyl-CoA + CO2 + NADH + H+ (R00209, EC 1.2.1.104). Catalysed by pyruvate dehydrogenase E1 component: aceE (EAE_11380); dihydrolipoyl dehydrogenase: EAE_11390; pyruvate dehydrogenase E2 component (dihydrolipoyllysine-residue acetyltransferase): aceF (EAE_11385).
* Pyruvate <=> Acetyl-CoA. 2 Reduced ferredoxin + Acetyl-CoA + CO2 + 2 H+ <=> 2 Oxidized ferredoxin + Pyruvate + CoA (R01196, EC 1.2.7.1). Catalysed by pyruvate-ferredoxin/flavodoxin oxidoreductase: EAE_20590.
* 4-Coumarate <=> 4-Hydroxystyrene. 4-Coumarate <=> 4-Hydroxystyrene + CO2 (R02952, EC 4.1.1.102). Catalysed by flavin prenyltransferase: EAE_01825, EAE_24555.
* Sinapyl alcohol <=> Syringyl lignin (R03919, EC 1.11.1.21). Catalysed by catalase-peroxidase: EAE_19610.
* Dopamine <=> 3,4-Dihydroxyphenylacetaldehyde. Dopamine + H2O + Oxygen <=> 3,4-Dihydroxyphenylacetaldehyde + Ammonia + Hydrogen peroxide (R04300, EC 1.4.3.21). Catalysed by primary-amine oxidase: tynA (EAE_20530).
* L-Tyrosine <=> 3-(4-Hydroxyphenyl)pyruvate. L-Tyrosine + 2-Oxoglutarate <=> 3-(4-Hydroxyphenyl)pyruvate + L-Glutamate (R00734, EC 2.6.1.1, 2.6.1.57, 2.6.1.9). Catalysed by aspartate aminotransferase: EAE_15240; histidinol-phosphate aminotransferase: EAE_23380; aromatic-amino-acid transaminase: EAE_08480.
* Coniferyl alcohol <=> Guaiacyl lignin (R02596, EC 1.11.1.21). Catalysed by catalase-peroxidase: EAE_19610.
* 4-Coumaryl alcohol <=> p-Hydroxyphenyl lignin (R04007, EC 1.11.1.21). Catalysed by catalase-peroxidase: EAE_19610.
* Dimethylallyl diphosphate <=> tRNA containing 6-isopentenyladenosine. Dimethylallyl diphosphate + tRNA adenine <=> Diphosphate + tRNA containing 6-isopentenyladenosine (R01122, EC 2.5.1.75). Catalysed by tRNA dimethylallyltransferase: miaA (EAE_09310).
* Dimethylallyl diphosphate <=> 1-Hydroxy-2-methyl-2-butenyl 4-diphosphate. Dimethylallyl diphosphate + 2 Oxidized ferredoxin + H2O <=> 1-Hydroxy-2-methyl-2-butenyl 4-diphosphate + 2 Reduced ferredoxin + 2 H+ (R08210, EC 1.17.7.4). Catalysed by 4-hydroxy-3-methylbut-2-en-1-yl diphosphate reductase: ispH.
* Menaquinone <=> Menaquinol. Menaquinone + H+ + NADH <=> Menaquinol + NAD+ (R02964, EC 1.6.5.2). Catalysed by NAD(P)H dehydrogenase (quinone): EAE_15995; NAD(P)H dehydrogenase (quinone): EAE_09495.
* Isochorismate <=> (2S,3S)-2,3-Dihydro-2,3-dihydroxybenzoate. Isochorismate + H2O <=> (2S,3S)-2,3-Dihydro-2,3-dihydroxybenzoate + Pyruvate (R03037, EC 3.3.2.1). Catalysed by bifunctional isochorismate lyase / aryl carrier protein: EAE_13660.
* (2S,3S)-2,3-Dihydro-2,3-dihydroxybenzoate <=> 2,3-Dihydroxybenzoate. (2S,3S)-2,3-Dihydro-2,3-dihydroxybenzoate + NAD+ <=> 2,3-Dihydroxybenzoate + NADH + H+ (R01505, EC 1.3.1.28). Catalysed by 2,3-dihydro-2,3-dihydroxybenzoate dehydrogenase: EAE_13665.
* 2,3-Dihydroxybenzoate <=> Enterochelin. 6 ATP + 3 2,3-Dihydroxybenzoate + 3 L-Serine <=> Enterochelin + 6 AMP + 6 Diphosphate (R07644, EC 6.3.2.14). Catalysed by bifunctional isochorismate lyase / aryl carrier protein: EAE_13660; enterobactin synthetase component D / holo-[acyl-carrier protein] synthase: EAE_23185; 2,3-dihydroxybenzoate---[aryl-carrier protein] ligase: entE (EAE_13655); L-serine---[L-seryl-carrier protein] ligase: entF (EAE_13615).
* Phylloquinol <=> Phylloquinone. Phylloquinone + NADH + H+ <=> Phylloquinol + NAD+ (R03816, EC 1.6.5.2). Catalysed by NAD(P)H dehydrogenase (quinone): EAE_15995; NAD(P)H dehydrogenase (quinone): EAE_09495.
* (S)-2-Acetolactate <=> (R)-Acetoin. (S)-2-Acetolactate <=> (R)-Acetoin + CO2 (R02948, EC 4.1.1.5). Catalysed by acetolactate decarboxylase: EAE_17500.
* Diacetyl <=> (S)-Acetoin. Diacetyl + NADH + H+ <=> (S)-Acetoin + NAD+ (R09078, EC 1.1.1.304). Catalysed by meso-butanediol dehydrogenase / (S,S)-butanediol dehydrogenase / diacetyl reductase: EAE_13555, EAE_17490.
* L-Valine <=> 3-Methyl-2-oxobutanoic acid. L-Valine + Pyruvate <=> 3-Methyl-2-oxobutanoic acid + L-Alanine (R01215, EC 2.6.1.66). Catalysed by valine--pyruvate aminotransferase: avtA (EAE_06160); alanine-synthesizing transaminase: EAE_24440.
* L-Histidine <=> Histamine. L-Histidine <=> Histamine + CO2 (R01167, EC 4.1.1.22). Catalysed by histidine decarboxylase: EAE_02560.
* 2-Oxoglutarate <=> Succinyl-CoA. 2-Oxoglutarate + CoA + NAD+ <=> Succinyl-CoA + CO2 + NADH + H+ (R08549, EC 1.2.1.105). Catalysed by 2-oxoglutarate dehydrogenase E1 component: sucA (EAE_14170); dihydrolipoyl dehydrogenase: EAE_11390; 2-oxoglutarate dehydrogenase E2 component (dihydrolipoamide succinyltransferase): EAE_14175.
* L-Glutamate <=> 2-Oxoglutarate. 2 L-Glutamate + NADP+ <=> L-Glutamine + 2-Oxoglutarate + NADPH + H+ (R00114, EC 1.4.1.13). Catalysed by glutamate synthase (NADPH) large chain: gltB (EAE_04490); glutamate synthase (NADPH) small chain: gltD (EAE_04495).
* L-Glutamate <=> L-Glutamyl 5-phosphate. ATP + L-Glutamate <=> ADP + L-Glutamyl 5-phosphate (R00239, EC 2.7.2.11). Catalysed by glutamate 5-kinase: EAE_12155.
* L-Glutamate <=> N-Acetyl-L-glutamate. Acetyl-CoA + L-Glutamate <=> CoA + N-Acetyl-L-glutamate (R00259, EC 2.3.1.1). Catalysed by amino-acid N-acetyltransferase: EAE_02090.
* N-Acetyl-L-glutamate <=> N-Acetyl-L-glutamate 5-phosphate. ATP + N-Acetyl-L-glutamate <=> ADP + N-Acetyl-L-glutamate 5-phosphate (R02649, EC 2.7.2.8). Catalysed by acetylglutamate kinase: EAE_07650.
* L-Glutamate + L-Aspartate 4-semialdehyde <=> 2-Oxoglutarate + L-2,4-Diaminobutanoate (R06977, EC 2.6.1.76). Catalysed by diaminobutyrate-2-oxoglutarate transaminase: EAE_19520.
* Links L-2,4-Diaminobutanoate and 1,3-Diaminopropane. L-2,4-Diaminobutanoate <=> 1,3-Diaminopropane + CO2 (R07650, EC 4.1.1.86). Catalysed by L-2,4-diaminobutyrate decarboxylase: EAE_19525.
* Uroporphyrinogen I <=> Coproporphyrinogen I. Uroporphyrinogen I <=> Coproporphyrinogen I + 4 CO2 (R04972, EC 4.1.1.37). Catalysed by uroporphyrinogen decarboxylase: hemE.
* Heme <=> Heme O. Heme + H2O + trans,trans-Farnesyl diphosphate <=> Heme O + Diphosphate (R07411, EC 2.5.1.141). Catalysed by heme o synthase: EAE_12710.
* 3-Phospho-D-glycerate <=> 3-Phospho-D-glyceroyl phosphate. ATP + 3-Phospho-D-glycerate <=> ADP + 3-Phospho-D-glyceroyl phosphate (R01512, EC 2.7.2.3). Catalysed by phosphoglycerate kinase: pgk (EAE_02965).
* 3-Phospho-D-glycerate <=> 3-Phosphonooxypyruvate. 3-Phospho-D-glycerate + NAD+ <=> 3-Phosphonooxypyruvate + NADH + H+ (R01513, EC 1.1.1.95). Catalysed by D-3-phosphoglycerate dehydrogenase / 2-oxoglutarate reductase: EAE_02930, EAE_15695.
* L-Serine <=> Pyruvate. L-Serine <=> Pyruvate + Ammonia (R00220, EC 4.3.1.17, 4.3.1.19). Catalysed by L-serine dehydratase: EAE_02040, EAE_22030, EAE_22590; threonine dehydratase: EAE_07730, EAE_22050.
* L-Serine <=> O-Phospho-L-serine. O-Phospho-L-serine + H2O <=> L-Serine + Orthophosphate (R00582, EC 3.1.3.3). Catalysed by phosphoserine phosphatase: serB (EAE_10610).
* O-Phospho-L-serine <=> 3-Phosphonooxypyruvate. O-Phospho-L-serine + 2-Oxoglutarate <=> 3-Phosphonooxypyruvate + L-Glutamate (R04173, EC 2.6.1.52). Catalysed by phosphoserine aminotransferase: EAE_15140.
* L-Serine <=> L-Cysteine. L-Serine + Hydrogen sulfide <=> L-Cysteine + H2O (R00891, EC 4.2.1.22). Catalysed by cystathionine beta-synthase: EAE_18845.
* L-Serine <=> L-Cystathionine. L-Serine + L-Homocysteine <=> L-Cystathionine + H2O (R01290, EC 4.2.1.22). Catalysed by cystathionine beta-synthase: EAE_18845.
* L-Cystathionine <=> L-Cysteine. L-Cystathionine + H2O <=> L-Cysteine + Ammonia + 2-Oxobutanoate (R01001, EC 4.4.1.1). Catalysed by cystathionine gamma-lyase: EAE_18840.
* L-Cystathionine <=> L-Homocysteine. L-Cystathionine + H2O <=> L-Homocysteine + Ammonia + Pyruvate (R01286, EC 4.4.1.13). Catalysed by cysteine-S-conjugate beta-lyase: EAE_03480; cysteine-S-conjugate beta-lyase: EAE_18020.
* L-Homocysteine <=> L-Methionine. 5-Methyltetrahydrofolate + L-Homocysteine <=> Tetrahydrofolate + L-Methionine (R00946, EC 2.1.1.13). Catalysed by 5-methyltetrahydrofolate--homocysteine methyltransferase: metH (EAE_08275).
* 2-(2'-Methylthio)ethylmalic acid <=> 3-(2'-Methylthio)ethylmalic acid (R08620, EC 4.2.1.170). Catalysed by 3-isopropylmalate/(R)-2-methylmalate dehydratase large subunit: EAE_11175.
* 2-Oxo-5-methylthiopentanoic acid <=> Homomethionine. 2-Oxo-5-methylthiopentanoic acid + L-Amino acid <=> Homomethionine + 2-Oxo acid (R08622, EC 2.6.1.-). Catalysed by branched-chain amino acid aminotransferase: EAE_07720.
* L-Homocysteine <=> L-Methionine. 5-Methyltetrahydropteroyltri-L-glutamate + L-Homocysteine <=> Tetrahydropteroyltri-L-glutamate + L-Methionine (R04405, EC 2.1.1.14). Catalysed by 5-methyltetrahydropteroyltriglutamate--homocysteine methyltransferase: EAE_07975, EAE_13540.
* L-Homocysteine <=> L-Methionine. S-Methyl-L-methionine + L-Homocysteine <=> 2 L-Methionine (R11063, EC 2.1.1.10). Catalysed by homocysteine S-methyltransferase: mmuM (EAE_12280).
* D-Glycerate <=> 2-Phospho-D-glycerate. D-Glycerate + ATP <=> 2-Phospho-D-glycerate + ADP (R08572, EC 2.7.1.165). Catalysed by glycerate 2-kinase: EAE_01980, EAE_04090.
* 2-Phospho-D-glycerate <=> Phosphoenolpyruvate. 2-Phospho-D-glycerate <=> Phosphoenolpyruvate + H2O (R00658, EC 4.2.1.11). Catalysed by enolase 1/2/3: eno (EAE_01950).
* 2-Phospho-D-glycerate <=> 3-Phospho-D-glycerate (R01518, EC 5.4.2.11, 5.4.2.12). Catalysed by 2,3-bisphosphoglycerate-dependent phosphoglycerate mutase: gpmA (EAE_14280); 2,3-bisphosphoglycerate-independent phosphoglycerate mutase: EAE_06270; 2,3-bisphosphoglycerate-dependent phosphoglycerate mutase: EAE_10645.
* Ammonia <=> Carbamoyl phosphate. ATP + Ammonia + HCO3- <=> ADP + Carbamoyl phosphate + H2O (R00150, EC 2.7.2.2). Catalysed by carbamate kinase: EAE_13270, EAE_17680.
* Ammonia <=> L-Glutamine. L-Glutamine + H2O <=> L-Glutamate + Ammonia (R00256, EC 3.5.1.2, 6.3.5.5). Catalysed by glutaminase: EAE_18625; carbamoyl-phosphate synthase large subunit: carB; carbamoyl-phosphate synthase small subunit: EAE_10980.
* L-Proline <=> (S)-1-Pyrroline-5-carboxylate. L-Proline + NAD+ <=> (S)-1-Pyrroline-5-carboxylate + NADH + H+ (R01248, EC 1.5.1.2). Catalysed by pyrroline-5-carboxylate reductase: EAE_12380.
* L-Proline <=> (S)-1-Pyrroline-5-carboxylate. L-Proline + NADP+ <=> (S)-1-Pyrroline-5-carboxylate + NADPH + H+ (R01251, EC 1.5.1.2). Catalysed by pyrroline-5-carboxylate reductase: EAE_12380.
* L-Proline <=> (S)-1-Pyrroline-5-carboxylate. L-Proline + Quinone <=> (S)-1-Pyrroline-5-carboxylate + Hydroquinone (R01253, EC 1.5.5.2). Catalysed by RHH-type transcriptional regulator, proline utilization regulon repressor / proline dehydrogenase / delta 1-pyrroline-5-carboxylate dehydrogenase: putA (EAE_16050).
* ATP + Glycerol <=> ADP + sn-Glycerol 3-phosphate (R00847, EC 2.7.1.30). Catalysed by glycerol kinase: EAE_06510, EAE_13580.
* Links Glycerol and Glycerone. Glycerol + NAD+ <=> Glycerone + NADH + H+ (R01034, EC 1.1.1.6). Catalysed by glycerol dehydrogenase: EAE_03845, gldA (EAE_07615).
* ATP + Glycerone <=> ADP + Glycerone phosphate (R01011, EC 2.7.1.29). Catalysed by glycerone kinase: EAE_03865.
* Phosphatidate <=> CDP-diacylglycerol. CDP-diacylglycerol + H2O <=> CMP + Phosphatidate (R01797, EC 3.6.1.26). Catalysed by CDP-diacylglycerol pyrophosphatase: EAE_06490.
* CDP-diacylglycerol <=> Phosphatidylserine. CDP-diacylglycerol + L-Serine <=> CMP + Phosphatidylserine (R01800, EC 2.7.8.8). Catalysed by CDP-diacylglycerol---serine O-phosphatidyltransferase: pssA (EAE_01010).
* Phosphatidylserine <=> Phosphatidylethanolamine. Phosphatidylserine <=> Phosphatidylethanolamine + CO2 (R02055, EC 4.1.1.65). Catalysed by phosphatidylserine decarboxylase: psd (EAE_09260).
* Phosphatidate <=> CDP-diacylglycerol. CTP + Phosphatidate <=> Diphosphate + CDP-diacylglycerol (R01799, EC 2.7.7.41). Catalysed by phosphatidate cytidylyltransferase: cdsA (EAE_11670).
* Phosphatidate <=> 1-Acyl-sn-glycerol 3-phosphate. Phosphatidate + CoA <=> 1-Acyl-sn-glycerol 3-phosphate + Acyl-CoA (R02241, EC 2.3.1.51). Catalysed by 1-acyl-sn-glycerol-3-phosphate acyltransferase: EAE_03525.
* 1,2-Diacyl-sn-glycerol <=> Phosphatidate. ATP + 1,2-Diacyl-sn-glycerol <=> ADP + Phosphatidate (R02240, EC 2.7.1.107). Catalysed by diacylglycerol kinase (ATP): EAE_08425.
* Phosphatidylcholine <=> (9Z,12Z,15Z)-Octadecatrienoic acid. Phosphatidylcholine + H2O <=> 1-Acyl-sn-glycero-3-phosphocholine + (9Z,12Z,15Z)-Octadecatrienoic acid (R07859, EC 3.1.1.4). Catalysed by phospholipase A1/A2: EAE_07930.
* Phosphatidylcholine <=> (9Z,12Z,15Z)-Octadecatrienoic acid. Phosphatidylcholine + H2O <=> 2-Acyl-sn-glycero-3-phosphocholine + (9Z,12Z,15Z)-Octadecatrienoic acid (R07860, EC 3.1.1.32). Catalysed by phospholipase A1/A2: EAE_07930.
* ADP <=> ATP. ATP + NDP <=> ADP + Nucleoside triphosphate (R00331, EC 2.7.4.6). Catalysed by nucleoside-diphosphate kinase: ndk (EAE_00725).
* L-Glutamate 5-semialdehyde <=> L-Glutamyl 5-phosphate. L-Glutamate 5-semialdehyde + Orthophosphate + NADP+ <=> L-Glutamyl 5-phosphate + NADPH + H+ (R03313, EC 1.2.1.41). Catalysed by glutamate-5-semialdehyde dehydrogenase: proA (EAE_12150).
* N-Acetyl-L-glutamate 5-semialdehyde <=> N-Acetyl-L-glutamate 5-phosphate. N-Acetyl-L-glutamate 5-semialdehyde + Orthophosphate + NADP+ <=> N-Acetyl-L-glutamate 5-phosphate + NADPH + H+ (R03443, EC 1.2.1.38). Catalysed by N-acetyl-gamma-glutamyl-phosphate reductase: argC (EAE_07645).
* L-Ornithine <=> Putrescine. L-Ornithine <=> Putrescine + CO2 (R00670, EC 4.1.1.17). Catalysed by ornithine decarboxylase: EAE_02485, EAE_03215.

This pathway is Biosynthesis of secondary metabolites - Klebsiella aerogenes KCTC 2190.
KEGG pathway eae01110
